Vitamin B6 metabolism in Homo sapiens
Subsystem of blankName (saracardoso/Metabolic_Models), a genome-scale metabolic model of Homo sapiens. It holds 11 reactions and 8 genes.

- H2O + pyridoxal-phosphate => Pi + pyridoxal in the cytosol. MAR04064 (EC 3.1.3.74), encoded by SH3BP1 or ENSG00000100101 or PHOSPHO2 or KLHL23 or PDXP. PMID 1322411, 14522954. Closed in the default model.
- ATP + pyridoxal => ADP + H+ + pyridoxal-phosphate in the cytosol. MAR04065 (EC 2.7.1.35), encoded by PDXK. PMID 6088736.
- H2O2 + pyridoxal <=> O2 + pyridoxine in the cytosol. MAR04071 (EC 1.1.3.12, 1.4.3.5), encoded by PNPO. PMID 6088736, 9601034.
- ATP + pyridoxine => ADP + H+ + pyridoxine-phosphate in the cytosol. MAR04066 (EC 2.7.1.35), encoded by PDXK. PMID 6088736.
- O2 + pyridoxine-phosphate => H2O2 + pyridoxal-phosphate in the cytosol. MAR04067 (EC 1.4.3.5), encoded by PNPO. PMID 6088736, 9601034. Closed in the default model.
- H2O + pyridoxine-phosphate => Pi + pyridoxine in the cytosol. MAR08725 (EC 3.1.3.74), encoded by PHOSPHO2 or PDXP.
- H2O + O2 + pyridoxal => 4-pyridoxate + H2O2 in the cytosol. MAR08102 (EC 1.2.3.1), encoded by AOX1.
- ATP + pyridoxamine => ADP + H+ + pyridoxamine-phosphate in the cytosol. MAR04068 (EC 2.7.1.35), encoded by PDXK. PMID 6088736.
- H2O + O2 + pyridoxamine-phosphate => H+ + H2O2 + NH3 + pyridoxal-phosphate in the cytosol. MAR04069 (EC 1.4.3.5), encoded by PNPO. PMID 6088736, 9601034. Closed in the default model.
- H2O + pyridoxamine-phosphate => Pi + pyridoxamine in the cytosol. MAR08724 (EC 3.1.3.74), encoded by PHOSPHO2 or PDXP.
- H2O + O2 + pyridoxamine => H+ + H2O2 + NH3 + pyridoxal in the cytosol. MAR04070 (EC 1.4.3.5), encoded by PNPO. PMID 6088736, 9601034.